One subsystem of Lactobacillus casei BL23 (Tjmoutinho/Lactobacillus), a genome-scale metabolic model of Lacticaseibacillus casei BL23: 11 reactions and 9 genes.
The model file names no subsystems; reactions are grouped by the subsystem or pathway that their identifiers have in BiGG, VMH, KEGG or MetaCyc, so a group may be only a fragment of its pathway.

1. ATP:L-glutamate 5-phosphotransferase, EC 2.7.2.11
   ATP + L-Glutamate ⇌ ADP + L-Glutamyl 5-phosphate  (cytosol)
   Genes: 543734_._4_._peg_._2424

2. L-glutamate-5-semialdehyde:NADP+ 5-oxidoreductase (phosphorylating), EC 1.2.1.41
   NADPH + H+ + L-Glutamyl 5-phosphate → NADP + Phosphate + L-Glutamate5-semialdehyde  (cytosol)
   Genes: 543734_._4_._peg_._2423

3. L-glutamate 5-semialdehyde dehydratase (spontaneous)
   L-Glutamate5-semialdehyde → H2O + H+ + 1-Pyrroline-5-carboxylate  (cytosol)

4. L-Proline:NADP+ 5-oxidoreductase, EC 1.5.1.2
   NADP + L-Proline ⇌ NADPH + 2 H+ + 1-Pyrroline-5-carboxylate  (cytosol)
   Genes: 543734_._4_._peg_._1930

5. L-Proline:NAD+ 5-oxidoreductase, EC 1.5.1.2
   NAD + L-Proline ⇌ NADH + 2 H+ + 1-Pyrroline-5-carboxylate  (cytosol)
   Genes: 543734_._4_._peg_._1930

6. gamma-glutamyl-gamma aminobutyric acid dehydrogenase, EC 1.2.1.-
   H2O + NADP + gamma-glutamyl-gamma-butyraldehyde → NADPH + 2 H+ + gamma-Glutamyl-GABA  (cytosol)
   Genes: 543734_._4_._peg_._91

7. 4-aminobutanal:NAD+ 1-oxidoreductase, EC 1.2.1.-, 1.2.1.19, 1.2.1.3
   H2O + NAD + 4-Aminobutanal → NADH + 2 H+ + GABA  (cytosol)
   Genes: 543734_._4_._peg_._91 or 543734_._4_._peg_._2479

8. L-Arginine:4-aminobutanoate amidinotransferase, EC 2.1.4.1
   L-Arginine + GABA ⇌ Ornithine + 4-Guanidinobutanoate  (cytosol)
   Genes: 543734_._4_._peg_._2772

9. L-ornithine carboxy-lyase (putrescine-forming), EC 4.1.1.17
   Ornithine + H+ → CO2 + Putrescine  (cytosol)
   Genes: 543734_._4_._peg_._1777 or 543734_._4_._peg_._88

10. L-ornithine ammonia-lyase (cyclizing; L-proline-forming), EC 4.3.1.12
   Ornithine ⇌ NH3 + L-Proline  (cytosol)
   Genes: 543734_._4_._peg_._338

11. rxn05126, EC 1.2.1.-
   H2O + NAD + gamma-glutamyl-gamma-butyraldehyde → NADH + 2 H+ + gamma-Glutamyl-GABA  (cytosol)
   Genes: 543734_._4_._peg_._91

Genes: 543734_._4_._peg_._2424, 543734_._4_._peg_._1777, 543734_._4_._peg_._88, 543734_._4_._peg_._91, 543734_._4_._peg_._338, 543734_._4_._peg_._1930, 543734_._4_._peg_._2772, 543734_._4_._peg_._2479, 543734_._4_._peg_._2423

Subsystem: Arginine and proline metabolism